Galactose metabolism in an organism or community that the file does not name
Subsystem of bin27_SPAdes_re-assembly_contigs.fa_assembly.RAST.mdl (vicru93/Community-scale-metabolic-modelling-in-AD), a genome-scale metabolic model of an organism or community that the file does not name. It holds 3 reactions and 16 genes.
The model file names no subsystems; reactions are grouped by the subsystem or pathway that their identifiers have in BiGG, VMH, KEGG or MetaCyc, so a group may be only a fragment of its pathway.

1. UDPglucose 4-epimerase, EC 5.1.3.2
   UDP-glucose <=> UDP-galactose  (cytosol)
   Genes: bin27_SPAdes_re-assembly_contigs.fa_assembly.RAST.CDS.321_mRNA and bin27_SPAdes_re-assembly_contigs.fa_assembly.RAST.CDS.627_mRNA and bin27_SPAdes_re-assembly_contigs.fa_assembly.RAST.CDS.319 and bin27_SPAdes_re-assembly_contigs.fa_assembly.RAST.CDS.1567 and bin27_SPAdes_re-assembly_contigs.fa_assembly.RAST.CDS.2812_mRNA and bin27_SPAdes_re-assembly_contigs.fa_assembly.RAST.CDS.1567_mRNA and bin27_SPAdes_re-assembly_contigs.fa_assembly.RAST.CDS.627 and bin27_SPAdes_re-assembly_contigs.fa_assembly.RAST.CDS.2580_mRNA and bin27_SPAdes_re-assembly_contigs.fa_assembly.RAST.CDS.321 and bin27_SPAdes_re-assembly_contigs.fa_assembly.RAST.CDS.2580 and bin27_SPAdes_re-assembly_contigs.fa_assembly.RAST.CDS.1920_mRNA and bin27_SPAdes_re-assembly_contigs.fa_assembly.RAST.CDS.1920 and bin27_SPAdes_re-assembly_contigs.fa_assembly.RAST.CDS.2812 and bin27_SPAdes_re-assembly_contigs.fa_assembly.RAST.CDS.319_mRNA

2. UDPglucose:alpha-D-galactose-1-phosphate uridylyltransferase, EC 2.7.7.12
   UDP-glucose + D-Galactose 1-phosphate <=> UDP-galactose + Glucose-1-phosphate  (cytosol)
   Genes: bin27_SPAdes_re-assembly_contigs.fa_assembly.RAST.CDS.930 and bin27_SPAdes_re-assembly_contigs.fa_assembly.RAST.CDS.930_mRNA

3. UTP:alpha-D-galactose-1-phosphate uridylyltransferase, EC 2.7.7.10
   UTP + D-Galactose 1-phosphate => PPi + UDP-galactose  (cytosol)
   Genes: bin27_SPAdes_re-assembly_contigs.fa_assembly.RAST.CDS.930 and bin27_SPAdes_re-assembly_contigs.fa_assembly.RAST.CDS.930_mRNA